One subsystem of Mus musculus (SchroederLabWSU/ecMMU1868-TPS), a genome-scale metabolic model of Mus musculus: 2837 reactions and 84 genes (part 5 of 19).

reaction | equation | compartment | EC | gene rule | PMID
Carnitine O-palmitoyltransferase (reversible) | CoA + 4Z,7Z,10Z,13Z,16Z-Docosapentaenoylcarnitine + 0.0469575 prot_A8ASF5 => L-Carnitine + (4Z,7Z,10Z,13Z,16Z)-Docosapentaenoyl Coenzyme A | cytoplasm | - | Cpt1a | -
Carnitine O-palmitoyltransferase | L-Carnitine + Dihomo-Gamma-Linolenyl Coenzyme A + 0.0468729 prot_Q3UIM5 => CoA + 8Z,11Z,14Z-Eicosatrienoylcarnitine | cytoplasm | - | Cpt1b | -
Carnitine O-palmitoyltransferase (reversible) | CoA + 8Z,11Z,14Z-Eicosatrienoylcarnitine + 0.0468729 prot_Q3UIM5 => L-Carnitine + Dihomo-Gamma-Linolenyl Coenzyme A | cytoplasm | - | Cpt1b | -
Carnitine O-palmitoyltransferase | L-Carnitine + Dihomo-Gamma-Linolenyl Coenzyme A + 0.540558 prot_A0A1D5RLH1 => CoA + 8Z,11Z,14Z-Eicosatrienoylcarnitine | cytoplasm | - | Cpt1c | -
Carnitine O-palmitoyltransferase (reversible) | CoA + 8Z,11Z,14Z-Eicosatrienoylcarnitine + 0.598714 prot_A0A1D5RLH1 => L-Carnitine + Dihomo-Gamma-Linolenyl Coenzyme A | cytoplasm | - | Cpt1c | -
Carnitine O-palmitoyltransferase | L-Carnitine + Dihomo-Gamma-Linolenyl Coenzyme A + 0.0469575 prot_A8ASF5 => CoA + 8Z,11Z,14Z-Eicosatrienoylcarnitine | cytoplasm | - | Cpt1a | -
Carnitine O-palmitoyltransferase (reversible) | CoA + 8Z,11Z,14Z-Eicosatrienoylcarnitine + 0.0469575 prot_A8ASF5 => L-Carnitine + Dihomo-Gamma-Linolenyl Coenzyme A | cytoplasm | - | Cpt1a | -
DMNONCOACRNCPT1 | L-Carnitine + 4,8 Dimethylnonanoyl Coenzyme A + 0.910841 prot_standard => CoA + 4,8-Dimethylnonanoyl Carnitine | cytoplasm | - | - | -
DMNONCOACRNCPT1 (reversible) | CoA + 4,8-Dimethylnonanoyl Carnitine + 0.910841 prot_standard => L-Carnitine + 4,8 Dimethylnonanoyl Coenzyme A | cytoplasm | - | - | -
Carnitine O-palmitoyltransferase | L-Carnitine + (8Z,11Z,14Z,17Z)-Eicosatetraenoyl Coenzyme A + 0.0468729 prot_Q3UIM5 => CoA + 8Z,11Z,14Z,17Z-Eicosatetraenoylcarnitine | cytoplasm | - | Cpt1b | -
Carnitine O-palmitoyltransferase (reversible) | CoA + 8Z,11Z,14Z,17Z-Eicosatetraenoylcarnitine + 0.0468729 prot_Q3UIM5 => L-Carnitine + (8Z,11Z,14Z,17Z)-Eicosatetraenoyl Coenzyme A | cytoplasm | - | Cpt1b | -
Carnitine O-palmitoyltransferase | L-Carnitine + (8Z,11Z,14Z,17Z)-Eicosatetraenoyl Coenzyme A + 0.540558 prot_A0A1D5RLH1 => CoA + 8Z,11Z,14Z,17Z-Eicosatetraenoylcarnitine | cytoplasm | - | Cpt1c | -
Carnitine O-palmitoyltransferase (reversible) | CoA + 8Z,11Z,14Z,17Z-Eicosatetraenoylcarnitine + 0.598714 prot_A0A1D5RLH1 => L-Carnitine + (8Z,11Z,14Z,17Z)-Eicosatetraenoyl Coenzyme A | cytoplasm | - | Cpt1c | -
Carnitine O-palmitoyltransferase | L-Carnitine + (8Z,11Z,14Z,17Z)-Eicosatetraenoyl Coenzyme A + 0.0469575 prot_A8ASF5 => CoA + 8Z,11Z,14Z,17Z-Eicosatetraenoylcarnitine | cytoplasm | - | Cpt1a | -
Carnitine O-palmitoyltransferase (reversible) | CoA + 8Z,11Z,14Z,17Z-Eicosatetraenoylcarnitine + 0.0469575 prot_A8ASF5 => L-Carnitine + (8Z,11Z,14Z,17Z)-Eicosatetraenoyl Coenzyme A | cytoplasm | - | Cpt1a | -
Carnitine O-palmitoyltransferase | L-Carnitine + (2E)-Octadecenoyl Coenzyme A + 0.0468729 prot_Q3UIM5 => CoA + Elaidic carnitine | cytoplasm | - | Cpt1b | -
Carnitine O-palmitoyltransferase (reversible) | CoA + Elaidic carnitine + 0.0468729 prot_Q3UIM5 => L-Carnitine + (2E)-Octadecenoyl Coenzyme A | cytoplasm | - | Cpt1b | -
Carnitine O-palmitoyltransferase | L-Carnitine + (2E)-Octadecenoyl Coenzyme A + 0.540558 prot_A0A1D5RLH1 => CoA + Elaidic carnitine | cytoplasm | - | Cpt1c | -
Carnitine O-palmitoyltransferase (reversible) | CoA + Elaidic carnitine + 0.598714 prot_A0A1D5RLH1 => L-Carnitine + (2E)-Octadecenoyl Coenzyme A | cytoplasm | - | Cpt1c | -
Carnitine O-palmitoyltransferase | L-Carnitine + (2E)-Octadecenoyl Coenzyme A + 0.0469575 prot_A8ASF5 => CoA + Elaidic carnitine | cytoplasm | - | Cpt1a | -
Carnitine O-palmitoyltransferase (reversible) | CoA + Elaidic carnitine + 0.0469575 prot_A8ASF5 => L-Carnitine + (2E)-Octadecenoyl Coenzyme A | cytoplasm | - | Cpt1a | -
Formation of Dodecanedioyl Carnitine | Dodecanedioyl Coenzyme A + L-Carnitine + 0.0469575 prot_A8ASF5 => Dodecanedioyl Carnitine + CoA | cytoplasm | - | Cpt1a | -
Excretion of Dodecanedioyl Carnitine | Dodecanedioyl Carnitine [cytoplasm] => Dodecanedioyl Carnitine [extracellular] | several | - | - | -
Transport of Dodecanedioyl Carnitine into Cytosol (reversible) | Dodecanedioyl Carnitine [cytoplasm] + 0.984743 prot_Q7TPW6 [cytoplasm] => Dodecanedioyl Carnitine [peroxisome] | several | - | Slc25a20 | -
Transport of Dodecanedioyl Carnitine into Cytosol | Dodecanedioyl Carnitine [peroxisome] + 0.984743 prot_Q7TPW6 [cytoplasm] => Dodecanedioyl Carnitine [cytoplasm] | several | - | Slc25a20 | -
Formation of Dodecanedioyl Carnitine (reversible) | Dodecanedioyl Carnitine + CoA + 0.0469575 prot_A8ASF5 => Dodecanedioyl Coenzyme A + L-Carnitine | cytoplasm | - | Cpt1a | -
Formation of Dodecanedioyl Carnitine | Dodecanedioyl Coenzyme A + L-Carnitine + 0.0468729 prot_Q3UIM5 => Dodecanedioyl Carnitine + CoA | cytoplasm | - | Cpt1b | -
Formation of Dodecanedioyl Carnitine (reversible) | Dodecanedioyl Carnitine + CoA + 0.0468729 prot_Q3UIM5 => Dodecanedioyl Coenzyme A + L-Carnitine | cytoplasm | - | Cpt1b | -
Formation of Dodecanedioyl Carnitine | Dodecanedioyl Coenzyme A + L-Carnitine + 0.540558 prot_A0A1D5RLH1 => Dodecanedioyl Carnitine + CoA | cytoplasm | - | Cpt1c | -
Formation of Dodecanedioyl Carnitine (reversible) | Dodecanedioyl Carnitine + CoA + 0.598714 prot_A0A1D5RLH1 => Dodecanedioyl Coenzyme A + L-Carnitine | cytoplasm | - | Cpt1c | -
Malonylcoa->Malonylcarnitine | L-Carnitine + Malonyl Coenzyme A + 0.0468729 prot_Q3UIM5 => Malonyl Carnitine + CoA | cytoplasm | - | Cpt1b | -
Malonylcoa->Malonylcarnitine (reversible) | Malonyl Carnitine + CoA + 0.0468729 prot_Q3UIM5 => L-Carnitine + Malonyl Coenzyme A | cytoplasm | - | Cpt1b | -
Malonylcoa->Malonylcarnitine | L-Carnitine + Malonyl Coenzyme A + 0.540558 prot_A0A1D5RLH1 => Malonyl Carnitine + CoA | cytoplasm | - | Cpt1c | -
Malonylcoa->Malonylcarnitine (reversible) | Malonyl Carnitine + CoA + 0.598714 prot_A0A1D5RLH1 => L-Carnitine + Malonyl Coenzyme A | cytoplasm | - | Cpt1c | -
Succ->C4Dcc | L-Carnitine + 0.0469575 prot_A8ASF5 + Succinyl Coenzyme A => Succinyl Carnitine + CoA | cytoplasm | - | Cpt1a | -
Transport of succinyl carnitine into cytosol (reversible) | Succinyl Carnitine [cytoplasm] + 0.984743 prot_Q7TPW6 [cytoplasm] => Succinyl Carnitine [peroxisome] | several | - | Slc25a20 | -
Transport of succinyl carnitine into cytosol | Succinyl Carnitine [peroxisome] + 0.984743 prot_Q7TPW6 [cytoplasm] => Succinyl Carnitine [cytoplasm] | several | - | Slc25a20 | -
Transport of succinyl carnitine into the extra cellular space | Succinyl Carnitine [cytoplasm] => Succinyl Carnitine [extracellular] | several | - | - | -
Succ->C4Dcc (reversible) | Succinyl Carnitine + CoA + 0.0469575 prot_A8ASF5 => L-Carnitine + Succinyl Coenzyme A | cytoplasm | - | Cpt1a | -
Succ->C4Dcc | L-Carnitine + 0.0468729 prot_Q3UIM5 + Succinyl Coenzyme A => Succinyl Carnitine + CoA | cytoplasm | - | Cpt1b | -
Succ->C4Dcc (reversible) | Succinyl Carnitine + CoA + 0.0468729 prot_Q3UIM5 => L-Carnitine + Succinyl Coenzyme A | cytoplasm | - | Cpt1b | -
Succ->C4Dcc | L-Carnitine + 0.540558 prot_A0A1D5RLH1 + Succinyl Coenzyme A => Succinyl Carnitine + CoA | cytoplasm | - | Cpt1c | -
Succ->C4Dcc (reversible) | Succinyl Carnitine + CoA + 0.598714 prot_A0A1D5RLH1 => L-Carnitine + Succinyl Coenzyme A | cytoplasm | - | Cpt1c | -
Production of Glutaryl Carnitine | L-Carnitine + Glutaryl Coenzyme A + H+ + 0.0469575 prot_A8ASF5 => Glutaryl Carnitine + CoA | cytoplasm | - | Cpt1a | -
Transport of Glutaryl Carnitine into the Extra Cellular Fluid | Glutaryl Carnitine [cytoplasm] => Glutaryl Carnitine [extracellular] | several | - | - | -
Production of Glutaryl Carnitine (reversible) | Glutaryl Carnitine + CoA + 0.0469575 prot_A8ASF5 => L-Carnitine + Glutaryl Coenzyme A + H+ | cytoplasm | - | Cpt1a | -
Production of Glutaryl Carnitine | L-Carnitine + Glutaryl Coenzyme A + H+ + 0.0468729 prot_Q3UIM5 => Glutaryl Carnitine + CoA | cytoplasm | - | Cpt1b | -
Production of Glutaryl Carnitine (reversible) | Glutaryl Carnitine + CoA + 0.0468729 prot_Q3UIM5 => L-Carnitine + Glutaryl Coenzyme A + H+ | cytoplasm | - | Cpt1b | -
Production of Glutaryl Carnitine | L-Carnitine + Glutaryl Coenzyme A + H+ + 0.540558 prot_A0A1D5RLH1 => Glutaryl Carnitine + CoA | cytoplasm | - | Cpt1c | -
Production of Glutaryl Carnitine (reversible) | Glutaryl Carnitine + CoA + 0.598714 prot_A0A1D5RLH1 => L-Carnitine + Glutaryl Coenzyme A + H+ | cytoplasm | - | Cpt1c | -
(3-Hydroxyisovalerylcoa->3-Hydroxyisovalerylcarnitine) | 3-Hydroxyisovaleryl Coenzyme A + L-Carnitine + 0.0469575 prot_A8ASF5 => 3-Hydroxy-Isovaleryl Carnitine + CoA | cytoplasm | - | Cpt1a | -
(3-Hydroxyisovalerylcoa->3-Hydroxyisovalerylcarnitine) (reversible) | 3-Hydroxy-Isovaleryl Carnitine + CoA + 0.0469575 prot_A8ASF5 => 3-Hydroxyisovaleryl Coenzyme A + L-Carnitine | cytoplasm | - | Cpt1a | -
(3-Hydroxyisovalerylcoa->3-Hydroxyisovalerylcarnitine) | 3-Hydroxyisovaleryl Coenzyme A + L-Carnitine + 0.0468729 prot_Q3UIM5 => 3-Hydroxy-Isovaleryl Carnitine + CoA | cytoplasm | - | Cpt1b | -
(3-Hydroxyisovalerylcoa->3-Hydroxyisovalerylcarnitine) (reversible) | 3-Hydroxy-Isovaleryl Carnitine + CoA + 0.0468729 prot_Q3UIM5 => 3-Hydroxyisovaleryl Coenzyme A + L-Carnitine | cytoplasm | - | Cpt1b | -
(3-Hydroxyisovalerylcoa->3-Hydroxyisovalerylcarnitine) | 3-Hydroxyisovaleryl Coenzyme A + L-Carnitine + 0.540558 prot_A0A1D5RLH1 => 3-Hydroxy-Isovaleryl Carnitine + CoA | cytoplasm | - | Cpt1c | -
(3-Hydroxyisovalerylcoa->3-Hydroxyisovalerylcarnitine) (reversible) | 3-Hydroxy-Isovaleryl Carnitine + CoA + 0.598714 prot_A0A1D5RLH1 => 3-Hydroxyisovaleryl Coenzyme A + L-Carnitine | cytoplasm | - | Cpt1c | -
Transport of 3-Hydroxyisovalerylcoa from Mitochondria into the Cytosol (reversible) | 3-Hydroxyisovaleryl Coenzyme A [cytoplasm] + 0.00520735 prot_D3Z563 [cytoplasm] => 3-Hydroxyisovaleryl Coenzyme A [mitochondrion] | several | - | Dbi | -
Transport of 3-Hydroxyisovalerylcoa from Mitochondria into the Cytosol | 3-Hydroxyisovaleryl Coenzyme A [mitochondrion] + 0.00520735 prot_D3Z563 [cytoplasm] => 3-Hydroxyisovaleryl Coenzyme A [cytoplasm] | several | - | Dbi | -
Carnitine O-Palmitoyltransferase (reversible) | L-Carnitine + Lauroyl Coenzyme A + 0.0469575 prot_A8ASF5 => Dodecanoylcarnitine + CoA | cytoplasm | - | Cpt1a | -
Carnitine O-Palmitoyltransferase | Dodecanoylcarnitine + CoA + 0.0469575 prot_A8ASF5 => L-Carnitine + Lauroyl Coenzyme A | cytoplasm | - | Cpt1a | -
Carnitine O-Palmitoyltransferase (reversible) | L-Carnitine + Lauroyl Coenzyme A + 0.540558 prot_A0A1D5RLH1 => Dodecanoylcarnitine + CoA | cytoplasm | - | Cpt1c | -
Carnitine O-Palmitoyltransferase | Dodecanoylcarnitine + CoA + 0.598714 prot_A0A1D5RLH1 => L-Carnitine + Lauroyl Coenzyme A | cytoplasm | - | Cpt1c | -
Carnitine O-Palmitoyltransferase (reversible) | L-Carnitine + Lauroyl Coenzyme A + 0.0468729 prot_Q3UIM5 => Dodecanoylcarnitine + CoA | cytoplasm | - | Cpt1b | -
Carnitine O-Palmitoyltransferase | Dodecanoylcarnitine + CoA + 0.0468729 prot_Q3UIM5 => L-Carnitine + Lauroyl Coenzyme A | cytoplasm | - | Cpt1b | -
Carnitine O-Palmitoyltransferase (reversible) | L-Carnitine + 0.0469575 prot_A8ASF5 + Myristoyl Coenzyme A => Tetradecanoylcarnitine + CoA | cytoplasm | - | Cpt1a | -
Carnitine O-Palmitoyltransferase | Tetradecanoylcarnitine + CoA + 0.0469575 prot_A8ASF5 => L-Carnitine + Myristoyl Coenzyme A | cytoplasm | - | Cpt1a | -
Carnitine O-Palmitoyltransferase (reversible) | L-Carnitine + 0.540558 prot_A0A1D5RLH1 + Myristoyl Coenzyme A => Tetradecanoylcarnitine + CoA | cytoplasm | - | Cpt1c | -
Carnitine O-Palmitoyltransferase | Tetradecanoylcarnitine + CoA + 0.598714 prot_A0A1D5RLH1 => L-Carnitine + Myristoyl Coenzyme A | cytoplasm | - | Cpt1c | -
Carnitine O-Palmitoyltransferase (reversible) | L-Carnitine + 0.0468729 prot_Q3UIM5 + Myristoyl Coenzyme A => Tetradecanoylcarnitine + CoA | cytoplasm | - | Cpt1b | -
Carnitine O-Palmitoyltransferase | Tetradecanoylcarnitine + CoA + 0.0468729 prot_Q3UIM5 => L-Carnitine + Myristoyl Coenzyme A | cytoplasm | - | Cpt1b | -
Carnitine O-Palmitoyltransferase | 9E-Tetradecenoyl Coenzyme A + L-Carnitine + H+ + NADH + 0.0469575 prot_A8ASF5 => CoA + NAD+ + Tetradecenoylcarnitine(5) | cytoplasm | - | Cpt1a | -
Carnitine O-Palmitoyltransferase (reversible) | CoA + NAD+ + 0.0469575 prot_A8ASF5 + Tetradecenoylcarnitine(5) => 9E-Tetradecenoyl Coenzyme A + L-Carnitine + H+ + NADH | cytoplasm | - | Cpt1a | -
Palmitoyl Coenzyme A Hydrolase | 9E-Tetradecenoyl Coenzyme A + H2O + 172.97 prot_G8DXH6 => CoA + H+ + 9E-Tetradecenoic Acid (N-C14:1) | cytoplasm | - | Acot7 | -
Palmitoyl Coenzyme A Hydrolase | 9E-Tetradecenoyl Coenzyme A + H2O + 0.154952 prot_Q6P2K2 => CoA + H+ + 9E-Tetradecenoic Acid (N-C14:1) | cytoplasm | - | Acot2 | -
Palmitoyl Coenzyme A Hydrolase | 9E-Tetradecenoyl Coenzyme A + H2O + 0.145091 prot_Q91X34 => CoA + H+ + 9E-Tetradecenoic Acid (N-C14:1) | cytoplasm | - | Baat | -
Palmitoyl Coenzyme A Hydrolase | 9E-Tetradecenoyl Coenzyme A + H2O + 4.75525 prot_A0A1Y7VK62 => CoA + H+ + 9E-Tetradecenoic Acid (N-C14:1) | cytoplasm | - | Acot4 | -
Palmitoyl Coenzyme A Hydrolase | 9E-Tetradecenoyl Coenzyme A + H2O + 1.32261 prot_A0A1Y7VMZ4 => CoA + H+ + 9E-Tetradecenoic Acid (N-C14:1) | cytoplasm | - | Acot3 | -
Palmitoyl Coenzyme A Hydrolase | 9E-Tetradecenoyl Coenzyme A + H2O + 4.21826 prot_B2RTE4 => CoA + H+ + 9E-Tetradecenoic Acid (N-C14:1) | cytoplasm | - | Acot6 | -
Carnitine O-Palmitoyltransferase | 9E-Tetradecenoyl Coenzyme A + L-Carnitine + H+ + NADH + 0.540558 prot_A0A1D5RLH1 => CoA + NAD+ + Tetradecenoylcarnitine(5) | cytoplasm | - | Cpt1c | -
Carnitine O-Palmitoyltransferase (reversible) | CoA + NAD+ + 0.598714 prot_A0A1D5RLH1 + Tetradecenoylcarnitine(5) => 9E-Tetradecenoyl Coenzyme A + L-Carnitine + H+ + NADH | cytoplasm | - | Cpt1c | -
Carnitine O-Palmitoyltransferase | 9E-Tetradecenoyl Coenzyme A + L-Carnitine + H+ + NADH + 0.0468729 prot_Q3UIM5 => CoA + NAD+ + Tetradecenoylcarnitine(5) | cytoplasm | - | Cpt1b | -
Carnitine O-Palmitoyltransferase (reversible) | CoA + NAD+ + 0.0468729 prot_Q3UIM5 + Tetradecenoylcarnitine(5) => 9E-Tetradecenoyl Coenzyme A + L-Carnitine + H+ + NADH | cytoplasm | - | Cpt1b | -
Carnitine O-Palmitoyltransferase | 5Z-Tetradecenoyl Coenzyme A + L-Carnitine + 0.0469575 prot_A8ASF5 => Tetradecenoylcarnitine(9) + CoA | cytoplasm | - | Cpt1a | -
Carnitine O-Palmitoyltransferase (reversible) | Tetradecenoylcarnitine(9) + CoA + 0.0469575 prot_A8ASF5 => 5Z-Tetradecenoyl Coenzyme A + L-Carnitine | cytoplasm | - | Cpt1a | -
Palmitoyl Coenzyme A Hydrolase | 5Z-Tetradecenoyl Coenzyme A + H2O + 0.0101073 prot_G8DXH6 => 5Z-Tetradecenoic Acid + CoA + H+ | cytoplasm | - | Acot7 | -
Palmitoyl Coenzyme A Hydrolase | 5Z-Tetradecenoyl Coenzyme A + H2O + 0.154952 prot_Q6P2K2 => 5Z-Tetradecenoic Acid + CoA + H+ | cytoplasm | - | Acot2 | -
Palmitoyl Coenzyme A Hydrolase | 5Z-Tetradecenoyl Coenzyme A + H2O + 0.145091 prot_Q91X34 => 5Z-Tetradecenoic Acid + CoA + H+ | cytoplasm | - | Baat | -
Palmitoyl Coenzyme A Hydrolase | 5Z-Tetradecenoyl Coenzyme A + H2O + 0.0567167 prot_A0A1Y7VK62 => 5Z-Tetradecenoic Acid + CoA + H+ | cytoplasm | - | Acot4 | -
Palmitoyl Coenzyme A Hydrolase | 5Z-Tetradecenoyl Coenzyme A + H2O + 0.0973861 prot_A0A1Y7VMZ4 => 5Z-Tetradecenoic Acid + CoA + H+ | cytoplasm | - | Acot3 | -
Palmitoyl Coenzyme A Hydrolase | 5Z-Tetradecenoyl Coenzyme A + H2O + 0.145987 prot_B2RTE4 => 5Z-Tetradecenoic Acid + CoA + H+ | cytoplasm | - | Acot6 | -
Carnitine O-Palmitoyltransferase | 5Z-Tetradecenoyl Coenzyme A + L-Carnitine + 0.540558 prot_A0A1D5RLH1 => Tetradecenoylcarnitine(9) + CoA | cytoplasm | - | Cpt1c | -
Carnitine O-Palmitoyltransferase (reversible) | Tetradecenoylcarnitine(9) + CoA + 0.598714 prot_A0A1D5RLH1 => 5Z-Tetradecenoyl Coenzyme A + L-Carnitine | cytoplasm | - | Cpt1c | -
Carnitine O-Palmitoyltransferase | 5Z-Tetradecenoyl Coenzyme A + L-Carnitine + 0.0468729 prot_Q3UIM5 => Tetradecenoylcarnitine(9) + CoA | cytoplasm | - | Cpt1b | -
Carnitine O-Palmitoyltransferase (reversible) | Tetradecenoylcarnitine(9) + CoA + 0.0468729 prot_Q3UIM5 => 5Z-Tetradecenoyl Coenzyme A + L-Carnitine | cytoplasm | - | Cpt1b | -
Carnitine O-Palmitoyltransferase | 7Z-Hexadecenoyl Coenzyme A + L-Carnitine + 0.0469575 prot_A8ASF5 => CoA + Trans-Hexadec-2-Enoyl Carnitine | cytoplasm | - | Cpt1a | -
C161 transport into the mitochondria | Trans-Hexadec-2-Enoyl Carnitine [cytoplasm] + 4.1711 prot_Q7TPW6 [cytoplasm] => Trans-Hexadec-2-Enoyl Carnitine [mitochondrion] | several | - | Slc25a20 | -
C161 transport into the mitochondria (reversible) | Trans-Hexadec-2-Enoyl Carnitine [mitochondrion] + 4.1711 prot_Q7TPW6 [cytoplasm] => Trans-Hexadec-2-Enoyl Carnitine [cytoplasm] | several | - | Slc25a20 | -
Carnitine O-Palmitoyltransferase (reversible) | CoA + Trans-Hexadec-2-Enoyl Carnitine + 0.0469575 prot_A8ASF5 => 7Z-Hexadecenoyl Coenzyme A + L-Carnitine | cytoplasm | - | Cpt1a | -
Palmitoyl Coenzyme A Hydrolase | 7Z-Hexadecenoyl Coenzyme A + H2O + 0.0101073 prot_G8DXH6 => 7Z-Hexadecenoic Acid + CoA + H+ | cytoplasm | - | Acot7 | -
Palmitoyl Coenzyme A Hydrolase | 7Z-Hexadecenoyl Coenzyme A + H2O + 0.154952 prot_Q6P2K2 => 7Z-Hexadecenoic Acid + CoA + H+ | cytoplasm | - | Acot2 | -
Palmitoyl Coenzyme A Hydrolase | 7Z-Hexadecenoyl Coenzyme A + H2O + 0.145091 prot_Q91X34 => 7Z-Hexadecenoic Acid + CoA + H+ | cytoplasm | - | Baat | -
Palmitoyl Coenzyme A Hydrolase | 7Z-Hexadecenoyl Coenzyme A + H2O + 0.0567167 prot_A0A1Y7VK62 => 7Z-Hexadecenoic Acid + CoA + H+ | cytoplasm | - | Acot4 | -
Palmitoyl Coenzyme A Hydrolase | 7Z-Hexadecenoyl Coenzyme A + H2O + 0.0973861 prot_A0A1Y7VMZ4 => 7Z-Hexadecenoic Acid + CoA + H+ | cytoplasm | - | Acot3 | -
Palmitoyl Coenzyme A Hydrolase | 7Z-Hexadecenoyl Coenzyme A + H2O + 0.145987 prot_B2RTE4 => 7Z-Hexadecenoic Acid + CoA + H+ | cytoplasm | - | Acot6 | -
Carnitine O-Palmitoyltransferase | 7Z-Hexadecenoyl Coenzyme A + L-Carnitine + 0.540558 prot_A0A1D5RLH1 => CoA + Trans-Hexadec-2-Enoyl Carnitine | cytoplasm | - | Cpt1c | -
Carnitine O-Palmitoyltransferase (reversible) | CoA + Trans-Hexadec-2-Enoyl Carnitine + 0.598714 prot_A0A1D5RLH1 => 7Z-Hexadecenoyl Coenzyme A + L-Carnitine | cytoplasm | - | Cpt1c | -
Carnitine O-Palmitoyltransferase | 7Z-Hexadecenoyl Coenzyme A + L-Carnitine + 0.0468729 prot_Q3UIM5 => CoA + Trans-Hexadec-2-Enoyl Carnitine | cytoplasm | - | Cpt1b | -
Carnitine O-Palmitoyltransferase (reversible) | CoA + Trans-Hexadec-2-Enoyl Carnitine + 0.0468729 prot_Q3UIM5 => 7Z-Hexadecenoyl Coenzyme A + L-Carnitine | cytoplasm | - | Cpt1b | -
Carnitine O-Palmitoyltransferase | 10Z-Heptadecenoyl Coenzyme A + L-Carnitine + 0.0469575 prot_A8ASF5 => Heptadecenoylcarnitine(7) + CoA | cytoplasm | - | Cpt1a | -
Carnitine O-Palmitoyltransferase (reversible) | Heptadecenoylcarnitine(7) + CoA + 0.0469575 prot_A8ASF5 => 10Z-Heptadecenoyl Coenzyme A + L-Carnitine | cytoplasm | - | Cpt1a | -
Palmitoyl Coenzyme A Hydrolase | 10Z-Heptadecenoyl Coenzyme A + H2O + 0.0101073 prot_G8DXH6 => 10Z-Heptadecenoic Acid + CoA + H+ | cytoplasm | - | Acot7 | -
Palmitoyl Coenzyme A Hydrolase | 10Z-Heptadecenoyl Coenzyme A + H2O + 0.154952 prot_Q6P2K2 => 10Z-Heptadecenoic Acid + CoA + H+ | cytoplasm | - | Acot2 | -
Palmitoyl Coenzyme A Hydrolase | 10Z-Heptadecenoyl Coenzyme A + H2O + 0.145091 prot_Q91X34 => 10Z-Heptadecenoic Acid + CoA + H+ | cytoplasm | - | Baat | -
Palmitoyl Coenzyme A Hydrolase | 10Z-Heptadecenoyl Coenzyme A + H2O + 0.0567167 prot_A0A1Y7VK62 => 10Z-Heptadecenoic Acid + CoA + H+ | cytoplasm | - | Acot4 | -
Palmitoyl Coenzyme A Hydrolase | 10Z-Heptadecenoyl Coenzyme A + H2O + 0.0973861 prot_A0A1Y7VMZ4 => 10Z-Heptadecenoic Acid + CoA + H+ | cytoplasm | - | Acot3 | -
Palmitoyl Coenzyme A Hydrolase | 10Z-Heptadecenoyl Coenzyme A + H2O + 0.145987 prot_B2RTE4 => 10Z-Heptadecenoic Acid + CoA + H+ | cytoplasm | - | Acot6 | -
Carnitine O-Palmitoyltransferase | 10Z-Heptadecenoyl Coenzyme A + L-Carnitine + 0.540558 prot_A0A1D5RLH1 => Heptadecenoylcarnitine(7) + CoA | cytoplasm | - | Cpt1c | -
Carnitine O-Palmitoyltransferase (reversible) | Heptadecenoylcarnitine(7) + CoA + 0.598714 prot_A0A1D5RLH1 => 10Z-Heptadecenoyl Coenzyme A + L-Carnitine | cytoplasm | - | Cpt1c | -
Carnitine O-Palmitoyltransferase | 10Z-Heptadecenoyl Coenzyme A + L-Carnitine + 0.0468729 prot_Q3UIM5 => Heptadecenoylcarnitine(7) + CoA | cytoplasm | - | Cpt1b | -
Carnitine O-Palmitoyltransferase (reversible) | Heptadecenoylcarnitine(7) + CoA + 0.0468729 prot_Q3UIM5 => 10Z-Heptadecenoyl Coenzyme A + L-Carnitine | cytoplasm | - | Cpt1b | -
Carnitine O-Palmitoyltransferase | 9Z-Heptadecenoyl Coenzyme A + L-Carnitine + 0.0469575 prot_A8ASF5 => Heptadecenoylcarnitine(8) + CoA | cytoplasm | - | Cpt1a | -
Carnitine O-Palmitoyltransferase (reversible) | Heptadecenoylcarnitine(8) + CoA + 0.0469575 prot_A8ASF5 => 9Z-Heptadecenoyl Coenzyme A + L-Carnitine | cytoplasm | - | Cpt1a | -
Palmitoyl Coenzyme A Hydrolase | 9Z-Heptadecenoyl Coenzyme A + H2O + 0.0101073 prot_G8DXH6 => 9Z-Heptadecenoic Acid + CoA + H+ | cytoplasm | - | Acot7 | -
Palmitoyl Coenzyme A Hydrolase | 9Z-Heptadecenoyl Coenzyme A + H2O + 0.154952 prot_Q6P2K2 => 9Z-Heptadecenoic Acid + CoA + H+ | cytoplasm | - | Acot2 | -
Palmitoyl Coenzyme A Hydrolase | 9Z-Heptadecenoyl Coenzyme A + H2O + 0.145091 prot_Q91X34 => 9Z-Heptadecenoic Acid + CoA + H+ | cytoplasm | - | Baat | -
Palmitoyl Coenzyme A Hydrolase | 9Z-Heptadecenoyl Coenzyme A + H2O + 0.0567167 prot_A0A1Y7VK62 => 9Z-Heptadecenoic Acid + CoA + H+ | cytoplasm | - | Acot4 | -
Palmitoyl Coenzyme A Hydrolase | 9Z-Heptadecenoyl Coenzyme A + H2O + 0.0973861 prot_A0A1Y7VMZ4 => 9Z-Heptadecenoic Acid + CoA + H+ | cytoplasm | - | Acot3 | -
Palmitoyl Coenzyme A Hydrolase | 9Z-Heptadecenoyl Coenzyme A + H2O + 0.145987 prot_B2RTE4 => 9Z-Heptadecenoic Acid + CoA + H+ | cytoplasm | - | Acot6 | -
Carnitine O-Palmitoyltransferase | 9Z-Heptadecenoyl Coenzyme A + L-Carnitine + 0.540558 prot_A0A1D5RLH1 => Heptadecenoylcarnitine(8) + CoA | cytoplasm | - | Cpt1c | -
Carnitine O-Palmitoyltransferase (reversible) | Heptadecenoylcarnitine(8) + CoA + 0.598714 prot_A0A1D5RLH1 => 9Z-Heptadecenoyl Coenzyme A + L-Carnitine | cytoplasm | - | Cpt1c | -
Carnitine O-Palmitoyltransferase | 9Z-Heptadecenoyl Coenzyme A + L-Carnitine + 0.0468729 prot_Q3UIM5 => Heptadecenoylcarnitine(8) + CoA | cytoplasm | - | Cpt1b | -
Carnitine O-Palmitoyltransferase (reversible) | Heptadecenoylcarnitine(8) + CoA + 0.0468729 prot_Q3UIM5 => 9Z-Heptadecenoyl Coenzyme A + L-Carnitine | cytoplasm | - | Cpt1b | -
Carnitine O-Palmitoyltransferase | 13Z-Octadecenoyl Coenzyme A + L-Carnitine + 0.0469575 prot_A8ASF5 => CoA + L-Oleoylcarnitine | cytoplasm | - | Cpt1a | -
C181 transport into the mitochondria | L-Oleoylcarnitine [cytoplasm] + 3.84515 prot_Q7TPW6 [cytoplasm] => L-Oleoylcarnitine [mitochondrion] | several | - | Slc25a20 | -
C181 transport into the mitochondria (reversible) | L-Oleoylcarnitine [mitochondrion] + 3.84515 prot_Q7TPW6 [cytoplasm] => L-Oleoylcarnitine [cytoplasm] | several | - | Slc25a20 | -
Carnitine O-Palmitoyltransferase (reversible) | CoA + L-Oleoylcarnitine + 0.0469575 prot_A8ASF5 => 13Z-Octadecenoyl Coenzyme A + L-Carnitine | cytoplasm | - | Cpt1a | -
Palmitoyl Coenzyme A Hydrolase | 13Z-Octadecenoyl Coenzyme A + H2O + 0.0101073 prot_G8DXH6 => 13Z-Octadecenoic Acid + CoA + H+ | cytoplasm | - | Acot7 | -
Palmitoyl Coenzyme A Hydrolase | 13Z-Octadecenoyl Coenzyme A + H2O + 0.154952 prot_Q6P2K2 => 13Z-Octadecenoic Acid + CoA + H+ | cytoplasm | - | Acot2 | -
Palmitoyl Coenzyme A Hydrolase | 13Z-Octadecenoyl Coenzyme A + H2O + 0.145091 prot_Q91X34 => 13Z-Octadecenoic Acid + CoA + H+ | cytoplasm | - | Baat | -
Palmitoyl Coenzyme A Hydrolase | 13Z-Octadecenoyl Coenzyme A + H2O + 0.0567167 prot_A0A1Y7VK62 => 13Z-Octadecenoic Acid + CoA + H+ | cytoplasm | - | Acot4 | -
Palmitoyl Coenzyme A Hydrolase | 13Z-Octadecenoyl Coenzyme A + H2O + 0.0973861 prot_A0A1Y7VMZ4 => 13Z-Octadecenoic Acid + CoA + H+ | cytoplasm | - | Acot3 | -
Palmitoyl Coenzyme A Hydrolase | 13Z-Octadecenoyl Coenzyme A + H2O + 0.145987 prot_B2RTE4 => 13Z-Octadecenoic Acid + CoA + H+ | cytoplasm | - | Acot6 | -
Carnitine O-Palmitoyltransferase | 13Z-Octadecenoyl Coenzyme A + L-Carnitine + 0.540558 prot_A0A1D5RLH1 => CoA + L-Oleoylcarnitine | cytoplasm | - | Cpt1c | -
Carnitine O-Palmitoyltransferase (reversible) | CoA + L-Oleoylcarnitine + 0.598714 prot_A0A1D5RLH1 => 13Z-Octadecenoyl Coenzyme A + L-Carnitine | cytoplasm | - | Cpt1c | -
Carnitine O-Palmitoyltransferase | 13Z-Octadecenoyl Coenzyme A + L-Carnitine + 0.0468729 prot_Q3UIM5 => CoA + L-Oleoylcarnitine | cytoplasm | - | Cpt1b | -
Carnitine O-Palmitoyltransferase (reversible) | CoA + L-Oleoylcarnitine + 0.0468729 prot_Q3UIM5 => 13Z-Octadecenoyl Coenzyme A + L-Carnitine | cytoplasm | - | Cpt1b | -
Carnitine O-Palmitoyltransferase | 9E-Octadecenoic Acid + L-Carnitine + 0.0469575 prot_A8ASF5 => CoA + Elaidic carnitine | cytoplasm | - | Cpt1a | -
Transport into the mitochondria (carnitine) | Elaidic carnitine [cytoplasm] + 3.84515 prot_Q7TPW6 [cytoplasm] => Elaidic carnitine [mitochondrion] | several | - | Slc25a20 | -
Carnitine transferase | CoA [mitochondrion] + Elaidic carnitine [mitochondrion] + 0.0132414 prot_A2A8E7 [cytoplasm] => L-Carnitine [mitochondrion] + (2E)-Octadecenoyl Coenzyme A [mitochondrion] | several | - | Cpt2 | -
Carnitine transferase (reversible) | Docosa-7,10,13,16,19-All-Cis-Pentaenoyl Coenzyme A [mitochondrion] + L-Carnitine [mitochondrion] + 0.0132414 prot_A2A8E7 [cytoplasm] => 7Z,10Z,13Z,16Z,19Z-Docosapentaenoylcarnitine [mitochondrion] + CoA [mitochondrion] | several | - | Cpt2 | -
Carnitine transferase | 7Z,10Z,13Z,16Z,19Z-Docosapentaenoylcarnitine [mitochondrion] + CoA [mitochondrion] + 0.0132414 prot_A2A8E7 [cytoplasm] => Docosa-7,10,13,16,19-All-Cis-Pentaenoyl Coenzyme A [mitochondrion] + L-Carnitine [mitochondrion] | several | - | Cpt2 | -
Enoyl Coenzyme A Hydratase | Docosa-7,10,13,16,19-All-Cis-Pentaenoyl Coenzyme A [mitochondrion] + 10 CoA [mitochondrion] + 5 FAD [mitochondrion] + 10 H2O [mitochondrion] + 10 NAD+ [mitochondrion] + 0.0135787 prot_Q8VCH0 [cytoplasm] => 11 Acetyl Coenzyme A [mitochondrion] + 5 FADH2 [mitochondrion] + 10 H+ [mitochondrion] + 10 NADH [mitochondrion] | several | - | Acaa1b | -
Enoyl Coenzyme A Hydratase | Docosa-7,10,13,16,19-All-Cis-Pentaenoyl Coenzyme A [mitochondrion] + 10 CoA [mitochondrion] + 5 FAD [mitochondrion] + 10 H2O [mitochondrion] + 10 NAD+ [mitochondrion] + 1.53423 prot_Q3UKH3 [cytoplasm] => 11 Acetyl Coenzyme A [mitochondrion] + 5 FADH2 [mitochondrion] + 10 H+ [mitochondrion] + 10 NADH [mitochondrion] | several | - | Acaa2 | -
Enoyl Coenzyme A Hydratase | Docosa-7,10,13,16,19-All-Cis-Pentaenoyl Coenzyme A [mitochondrion] + 10 CoA [mitochondrion] + 5 FAD [mitochondrion] + 10 H2O [mitochondrion] + 10 NAD+ [mitochondrion] + 0.124808 prot_Q8BTY0 [cytoplasm] => 11 Acetyl Coenzyme A [mitochondrion] + 5 FADH2 [mitochondrion] + 10 H+ [mitochondrion] + 10 NADH [mitochondrion] | several | - | Acad9 | -
Enoyl Coenzyme A Hydratase | Docosa-7,10,13,16,19-All-Cis-Pentaenoyl Coenzyme A [mitochondrion] + 10 CoA [mitochondrion] + 5 FAD [mitochondrion] + 10 H2O [mitochondrion] + 10 NAD+ [mitochondrion] + 1.87659 prot_A2AFQ2 [cytoplasm] => 11 Acetyl Coenzyme A [mitochondrion] + 5 FADH2 [mitochondrion] + 10 H+ [mitochondrion] + 10 NADH [mitochondrion] | several | - | Hsd17b10 | -
Enoyl Coenzyme A Hydratase | Docosa-7,10,13,16,19-All-Cis-Pentaenoyl Coenzyme A [mitochondrion] + 10 CoA [mitochondrion] + 5 FAD [mitochondrion] + 10 H2O [mitochondrion] + 10 NAD+ [mitochondrion] + 1.82078 prot_B1AR28 [cytoplasm] => 11 Acetyl Coenzyme A [mitochondrion] + 5 FADH2 [mitochondrion] + 10 H+ [mitochondrion] + 10 NADH [mitochondrion] | several | - | Acadvl | -
Enoyl Coenzyme A Hydratase | Docosa-7,10,13,16,19-All-Cis-Pentaenoyl Coenzyme A [mitochondrion] + 10 CoA [mitochondrion] + 5 FAD [mitochondrion] + 10 H2O [mitochondrion] + 10 NAD+ [mitochondrion] + 0.00405221 prot_Q8BMS1 [cytoplasm] => 11 Acetyl Coenzyme A [mitochondrion] + 5 FADH2 [mitochondrion] + 10 H+ [mitochondrion] + 10 NADH [mitochondrion] | several | - | Hadha | -
Enoyl Coenzyme A Hydratase | Docosa-7,10,13,16,19-All-Cis-Pentaenoyl Coenzyme A [mitochondrion] + 10 CoA [mitochondrion] + 5 FAD [mitochondrion] + 10 H2O [mitochondrion] + 10 NAD+ [mitochondrion] + 71.26 prot_A0A0R4J083 [cytoplasm] => 11 Acetyl Coenzyme A [mitochondrion] + 5 FADH2 [mitochondrion] + 10 H+ [mitochondrion] + 10 NADH [mitochondrion] | several | - | Acadl | -
Enoyl Coenzyme A Hydratase | Docosa-7,10,13,16,19-All-Cis-Pentaenoyl Coenzyme A [mitochondrion] + 10 CoA [mitochondrion] + 5 FAD [mitochondrion] + 10 H2O [mitochondrion] + 10 NAD+ [mitochondrion] + 47.3706 prot_Q8BJT5 [cytoplasm] => 11 Acetyl Coenzyme A [mitochondrion] + 5 FADH2 [mitochondrion] + 10 H+ [mitochondrion] + 10 NADH [mitochondrion] | several | - | Acadm | -
Enoyl Coenzyme A Hydratase | Docosa-7,10,13,16,19-All-Cis-Pentaenoyl Coenzyme A [mitochondrion] + 10 CoA [mitochondrion] + 5 FAD [mitochondrion] + 10 H2O [mitochondrion] + 10 NAD+ [mitochondrion] + 0.00154275 prot_Q8BH95 [cytoplasm] => 11 Acetyl Coenzyme A [mitochondrion] + 5 FADH2 [mitochondrion] + 10 H+ [mitochondrion] + 10 NADH [mitochondrion] | several | - | Echs1 | -
Enoyl Coenzyme A Hydratase | Docosa-7,10,13,16,19-All-Cis-Pentaenoyl Coenzyme A [mitochondrion] + 10 CoA [mitochondrion] + 5 FAD [mitochondrion] + 10 H2O [mitochondrion] + 10 NAD+ [mitochondrion] + 0.54371 prot_A0A0G2JER1 [cytoplasm] => 11 Acetyl Coenzyme A [mitochondrion] + 5 FADH2 [mitochondrion] + 10 H+ [mitochondrion] + 10 NADH [mitochondrion] | several | - | Hadhb | -
Enoyl Coenzyme A Hydratase | Docosa-7,10,13,16,19-All-Cis-Pentaenoyl Coenzyme A [mitochondrion] + 10 CoA [mitochondrion] + 5 FAD [mitochondrion] + 10 H2O [mitochondrion] + 10 NAD+ [mitochondrion] + 0.00526876 prot_Q61425 [cytoplasm] => 11 Acetyl Coenzyme A [mitochondrion] + 5 FADH2 [mitochondrion] + 10 H+ [mitochondrion] + 10 NADH [mitochondrion] | several | - | Hadh | -
Carnitine transferase (reversible) | L-Carnitine [mitochondrion] + (4Z,7Z,10Z,13Z,16Z)-Docosapentaenoyl Coenzyme A [mitochondrion] + 0.0132414 prot_A2A8E7 [cytoplasm] => CoA [mitochondrion] + 4Z,7Z,10Z,13Z,16Z-Docosapentaenoylcarnitine [mitochondrion] | several | - | Cpt2 | -
Carnitine transferase | CoA [mitochondrion] + 4Z,7Z,10Z,13Z,16Z-Docosapentaenoylcarnitine [mitochondrion] + 0.0132414 prot_A2A8E7 [cytoplasm] => L-Carnitine [mitochondrion] + (4Z,7Z,10Z,13Z,16Z)-Docosapentaenoyl Coenzyme A [mitochondrion] | several | - | Cpt2 | -
Carnitine transferase (reversible) | L-Carnitine [mitochondrion] + Dihomo-Gamma-Linolenyl Coenzyme A [mitochondrion] + 0.0132414 prot_A2A8E7 [cytoplasm] => CoA [mitochondrion] + 8Z,11Z,14Z-Eicosatrienoylcarnitine [mitochondrion] | several | - | Cpt2 | -
Carnitine transferase | CoA [mitochondrion] + 8Z,11Z,14Z-Eicosatrienoylcarnitine [mitochondrion] + 0.0132414 prot_A2A8E7 [cytoplasm] => L-Carnitine [mitochondrion] + Dihomo-Gamma-Linolenyl Coenzyme A [mitochondrion] | several | - | Cpt2 | -
2,6 dimethylheptanoly CoA carnitine transferase (reversible) | L-Carnitine [mitochondrion] + 2,6 Dimethylheptanoyl Coenzyme A [mitochondrion] + 0.910841 prot_standard [cytoplasm] => CoA [mitochondrion] + 2,6 Dimethylheptanoyl Carnitine [mitochondrion] | several | - | - | -
2,6 dimethylheptanoly CoA carnitine transferase | CoA [mitochondrion] + 2,6 Dimethylheptanoyl Carnitine [mitochondrion] + 0.910841 prot_standard [cytoplasm] => L-Carnitine [mitochondrion] + 2,6 Dimethylheptanoyl Coenzyme A [mitochondrion] | several | - | - | -
Carnitine transferase (reversible) | L-Carnitine [mitochondrion] + (8Z,11Z,14Z,17Z)-Eicosatetraenoyl Coenzyme A [mitochondrion] + 0.0132414 prot_A2A8E7 [cytoplasm] => CoA [mitochondrion] + 8Z,11Z,14Z,17Z-Eicosatetraenoylcarnitine [mitochondrion] | several | - | Cpt2 | -
Carnitine transferase | CoA [mitochondrion] + 8Z,11Z,14Z,17Z-Eicosatetraenoylcarnitine [mitochondrion] + 0.0132414 prot_A2A8E7 [cytoplasm] => L-Carnitine [mitochondrion] + (8Z,11Z,14Z,17Z)-Eicosatetraenoyl Coenzyme A [mitochondrion] | several | - | Cpt2 | -
Carnitine transferase (reversible) | L-Carnitine [mitochondrion] + (2E)-Octadecenoyl Coenzyme A [mitochondrion] + 0.0132414 prot_A2A8E7 [cytoplasm] => CoA [mitochondrion] + Elaidic carnitine [mitochondrion] | several | - | Cpt2 | -
Transport into the mitochondria (carnitine) (reversible) | Elaidic carnitine [mitochondrion] + 3.84515 prot_Q7TPW6 [cytoplasm] => Elaidic carnitine [cytoplasm] | several | - | Slc25a20 | -
Carnitine O-Palmitoyltransferase (reversible) | CoA + Elaidic carnitine + 0.0469575 prot_A8ASF5 => 9E-Octadecenoic Acid + L-Carnitine | cytoplasm | - | Cpt1a | -
Palmitoyl Coenzyme A Hydrolase | 9E-Octadecenoic Acid + H2O + 599.63 prot_G8DXH6 => CoA + (9E)-Octadecenoic Acid + H+ | cytoplasm | - | Acot7 | -
Fatty-acid--CoA ligase | ATP + CoA + (9E)-Octadecenoic Acid + 0.00151309 prot_A0A1B0GRS8 => AMP + (2E)-Octadecenoyl Coenzyme A + Diphosphate | cytoplasm | - | Acsl1 | -
Palmitoyl Coenzyme A Hydrolase | 9E-Octadecenoic Acid + H2O + 0.154952 prot_Q6P2K2 => CoA + (9E)-Octadecenoic Acid + H+ | cytoplasm | - | Acot2 | -
Palmitoyl Coenzyme A Hydrolase | 9E-Octadecenoic Acid + H2O + 0.145091 prot_Q91X34 => CoA + (9E)-Octadecenoic Acid + H+ | cytoplasm | - | Baat | -
Palmitoyl Coenzyme A Hydrolase | 9E-Octadecenoic Acid + H2O + 3.30164 prot_A0A1Y7VK62 => CoA + (9E)-Octadecenoic Acid + H+ | cytoplasm | - | Acot4 | -
Palmitoyl Coenzyme A Hydrolase | 9E-Octadecenoic Acid + H2O + 17.6075 prot_A0A1Y7VMZ4 => CoA + (9E)-Octadecenoic Acid + H+ | cytoplasm | - | Acot3 | -
Palmitoyl Coenzyme A Hydrolase | 9E-Octadecenoic Acid + H2O + 11.8816 prot_B2RTE4 => CoA + (9E)-Octadecenoic Acid + H+ | cytoplasm | - | Acot6 | -
Carnitine O-Palmitoyltransferase | 9E-Octadecenoic Acid + L-Carnitine + 0.540558 prot_A0A1D5RLH1 => CoA + Elaidic carnitine | cytoplasm | - | Cpt1c | -
Carnitine O-Palmitoyltransferase (reversible) | CoA + Elaidic carnitine + 0.598714 prot_A0A1D5RLH1 => 9E-Octadecenoic Acid + L-Carnitine | cytoplasm | - | Cpt1c | -
Carnitine O-Palmitoyltransferase | 9E-Octadecenoic Acid + L-Carnitine + 0.0468729 prot_Q3UIM5 => CoA + Elaidic carnitine | cytoplasm | - | Cpt1b | -
Carnitine O-Palmitoyltransferase (reversible) | CoA + Elaidic carnitine + 0.0468729 prot_Q3UIM5 => 9E-Octadecenoic Acid + L-Carnitine | cytoplasm | - | Cpt1b | -
Carnitine O-Palmitoyltransferase | 7Z-Octadecenoyl Coenzyme A + L-Carnitine + 0.0469575 prot_A8ASF5 => Octadecenoylcarnitine(11) + CoA | cytoplasm | - | Cpt1a | -
Carnitine O-Palmitoyltransferase (reversible) | Octadecenoylcarnitine(11) + CoA + 0.0469575 prot_A8ASF5 => 7Z-Octadecenoyl Coenzyme A + L-Carnitine | cytoplasm | - | Cpt1a | -
Palmitoyl Coenzyme A Hydrolase | 7Z-Octadecenoyl Coenzyme A + H2O + 0.0101073 prot_G8DXH6 => 7Z-Octadecenoic Acid + CoA + H+ | cytoplasm | - | Acot7 | -
Palmitoyl Coenzyme A Hydrolase | 7Z-Octadecenoyl Coenzyme A + H2O + 0.154952 prot_Q6P2K2 => 7Z-Octadecenoic Acid + CoA + H+ | cytoplasm | - | Acot2 | -
Palmitoyl Coenzyme A Hydrolase | 7Z-Octadecenoyl Coenzyme A + H2O + 0.145091 prot_Q91X34 => 7Z-Octadecenoic Acid + CoA + H+ | cytoplasm | - | Baat | -
Palmitoyl Coenzyme A Hydrolase | 7Z-Octadecenoyl Coenzyme A + H2O + 0.0567167 prot_A0A1Y7VK62 => 7Z-Octadecenoic Acid + CoA + H+ | cytoplasm | - | Acot4 | -
Palmitoyl Coenzyme A Hydrolase | 7Z-Octadecenoyl Coenzyme A + H2O + 0.0973861 prot_A0A1Y7VMZ4 => 7Z-Octadecenoic Acid + CoA + H+ | cytoplasm | - | Acot3 | -
Palmitoyl Coenzyme A Hydrolase | 7Z-Octadecenoyl Coenzyme A + H2O + 0.145987 prot_B2RTE4 => 7Z-Octadecenoic Acid + CoA + H+ | cytoplasm | - | Acot6 | -
Carnitine O-Palmitoyltransferase | 7Z-Octadecenoyl Coenzyme A + L-Carnitine + 0.540558 prot_A0A1D5RLH1 => Octadecenoylcarnitine(11) + CoA | cytoplasm | - | Cpt1c | -
Carnitine O-Palmitoyltransferase (reversible) | Octadecenoylcarnitine(11) + CoA + 0.598714 prot_A0A1D5RLH1 => 7Z-Octadecenoyl Coenzyme A + L-Carnitine | cytoplasm | - | Cpt1c | -
Carnitine O-Palmitoyltransferase | 7Z-Octadecenoyl Coenzyme A + L-Carnitine + 0.0468729 prot_Q3UIM5 => Octadecenoylcarnitine(11) + CoA | cytoplasm | - | Cpt1b | -
Carnitine O-Palmitoyltransferase (reversible) | Octadecenoylcarnitine(11) + CoA + 0.0468729 prot_Q3UIM5 => 7Z-Octadecenoyl Coenzyme A + L-Carnitine | cytoplasm | - | Cpt1b | -
Carnitine O-Palmitoyltransferase (reversible) | Nonadecanoyl Coenzyme A + L-Carnitine + 0.0469575 prot_A8ASF5 => Nonadecanoylcarnitine + CoA | cytoplasm | - | Cpt1a | -
Carnitine O-Palmitoyltransferase | Nonadecanoylcarnitine + CoA + 0.0469575 prot_A8ASF5 => Nonadecanoyl Coenzyme A + L-Carnitine | cytoplasm | - | Cpt1a | -
Palmitoyl Coenzyme A Hydrolase | Nonadecanoyl Coenzyme A + H2O + 236.696 prot_G8DXH6 => Nonadecanoic Acid + CoA + H+ | cytoplasm | - | Acot7 | -
Palmitoyl Coenzyme A Hydrolase | Nonadecanoyl Coenzyme A + H2O + 0.154952 prot_Q6P2K2 => Nonadecanoic Acid + CoA + H+ | cytoplasm | - | Acot2 | -
Palmitoyl Coenzyme A Hydrolase | Nonadecanoyl Coenzyme A + H2O + 0.145091 prot_Q91X34 => Nonadecanoic Acid + CoA + H+ | cytoplasm | - | Baat | -
Palmitoyl Coenzyme A Hydrolase | Nonadecanoyl Coenzyme A + H2O + 4.92508 prot_A0A1Y7VK62 => Nonadecanoic Acid + CoA + H+ | cytoplasm | - | Acot4 | -

Subsystem: Fatty acid oxidation